One subsystem of AGORA2 Staphylococcus aureus M0216, a genome-scale metabolic model of Staphylococcus aureus M0216, version 2.01: 9 reactions and 14 genes.

- 2 Acetyl-CoA <-> Acetoacetyl-CoA + Coenzyme A in the cytosol. Acetyl Coenzyme A C-Acetyltransferase (EC 2.3.1.9), encoded by (UGG_RS16090 or UGG_RS16675 or UGG_RS04330) or (UGG_RS16675 or UGG_RS04330). Rhea 21039; KEGG R00238; MetaNetX MNXR95194.
- chorismate + L-glutamine -> anthranilate + L-glutamate + proton + Pyruvate in the cytosol. anthranilate synthase (EC 4.1.3.27), encoded by 1158516.3.836_1.peg or 1158516.3.837_2.peg. MetaNetX MNXR32743.
- anthranilate + 5-Phospho-alpha-D-ribose 1-diphosphate -> Diphosphate + N-(5-Phospho-D-ribosyl)anthranilate in the cytosol. anthranilate phosphoribosyltransferase (EC 2.4.2.18), encoded by 1158516.3.838_5.peg. MetaNetX MNXR68365.
- N-(5-Phospho-D-ribosyl)anthranilate <-> 1-(2-Carboxyphenylamino)-1-deoxy-D-ribulose 5-phosphate in the cytosol. phosphoribosylanthranilate isomerase (EC 5.3.1.24), encoded by 1158516.3.840_6.peg. MetaNetX MNXR4422.
- 1-(2-Carboxyphenylamino)-1-deoxy-D-ribulose 5-phosphate + proton -> C-(3-Indolyl)-glycerol 3-phosphate + Carbon dioxide + Water in the cytosol. indole-3-glycerol-phosphate synthase (EC 4.1.1.48), encoded by 1158516.3.839_9.peg. MetaNetX MNXR3091.
- C-(3-Indolyl)-glycerol 3-phosphate + L-serine -> Glyceraldehyde 3-phosphate + Water + L-tryptophan in the cytosol. tryptophan synthase (indoleglycerol phosphate) (EC 4.2.1.20), encoded by 1158516.3.841_11.peg or 1158516.3.842_10.peg. MetaNetX MNXR7565.
- C-(3-Indolyl)-glycerol 3-phosphate <-> Glyceraldehyde 3-phosphate + Indole in the cytosol. (1S,2R)-1-C-(indol-3-yl)glycerol 3-phosphate (EC 4.2.1.20), encoded by UGG_RS08190 and UGG_RS08185. MetaNetX MNXR9546.
- Indole + L-serine -> Water + L-tryptophan in the cytosol. tryptophan synthase (indole) (EC 4.2.1.122, 4.2.1.20), encoded by UGG_RS08185 and UGG_RS08190.
- chorismate + Ammonium -> anthranilate + Water + proton + Pyruvate in the cytosol. anthranilate synthase 2 (EC 4.1.3.27), encoded by UGG_RS08165 and UGG_RS08160. MetaNetX MNXR81688.

Genes: UGG_RS16090, UGG_RS16675, UGG_RS04330, 1158516.3.838_5.peg, 1158516.3.836_1.peg, 1158516.3.837_2.peg, UGG_RS08165, UGG_RS08160, 1158516.3.839_9.peg, 1158516.3.840_6.peg, 1158516.3.841_11.peg, 1158516.3.842_10.peg, UGG_RS08185, UGG_RS08190

Subsystem: Tryptophan metabolism